Reactions with no subsystem in Alkaliphilus metalliredigens QYMF (part 1 of 2)
Subsystem of KBase model GCF_000016985.1, a genome-scale metabolic model of Alkaliphilus metalliredigens QYMF. It holds 224 reactions and 187 genes.

1. citrate hydroxymutase (rxn00973_c0), EC 4.2.1.3
   Citrate ⇌ Isocitrate  (cytosol)
   Genes: AMET_RS06525
   KEGG R01324

2. [Acyl-carrier-protein] acetyltransferase (rxn05457_c0)
   CoA + Myristoyl-ACP ⇌ Myristoyl-CoA + ACP  (cytosol)
   Genes: AMET_RS13610

3. myristoyl-glycerol-3-phosphate O-acyltransferase (rxn10203_c0), EC 2.3.1.15
   Glycerol-3-phosphate + Myristoyl-CoA → CoA + 1-tetradecanoyl-sn-glycerol 3-phosphate  (cytosol)
   Genes: AMET_RS14080 and AMET_RS13625

4. myristoyl-1-acylglycerol-3-phosphate O-acyltransferase (rxn10212_c0), EC 2.3.1.51
   H+ + Myristoyl-CoA + 1-tetradecanoyl-sn-glycerol 3-phosphate → CoA + 1,2-ditetradecanoyl-sn-glycerol 3-phosphate  (cytosol)
   Genes: AMET_RS12950 and AMET_RS07110

5. stearyl-ACP:[acyl-carrier-protein] transferase (rxn05459_c0), EC 2.3.1.3
   CoA + H+ + Octodecanoyl-ACP ⇌ strcoa + ACP  (cytosol)
   Genes: AMET_RS13610

6. stearoyl-1-acylglycerol-3-phosphate O-acyltransferase (rxn10213_c0), EC 2.3.1.51
   H+ + strcoa + 1-octadecanoyl-sn-glycerol 3-phosphate → CoA + 1,2-dioctadecanoyl-sn-glycerol 3-phosphate  (cytosol)
   Genes: AMET_RS12950 and AMET_RS07110

7. 13-methyl-tetra-decanoyl-ACP:[acyl-carrier-protein] transferase (rxn05453_c0), EC 2.3.1.0
   CoA + 2 H+ + 13-methyl-tetra-decanoyl-ACP ⇌ fa3coa + ACP  (cytosol)
   Genes: AMET_RS13610

8. isopentadecanoyl-glycerol-3-phosphate O-acyltransferase (rxn10208_c0), EC 2.3.1.15
   Glycerol-3-phosphate + fa3coa → CoA + 1-isopentadecanoyl-sn-glycerol 3-phosphate  (cytosol)
   Genes: AMET_RS14080 and AMET_RS13625

9. isopentadecanoyl-1-acylglycerol-3-phosphate O-acyltransferase (rxn10217_c0), EC 2.3.1.51
   fa3coa + 1-isopentadecanoyl-sn-glycerol 3-phosphate → CoA + H+ + 1,2-diisopentadecanoyl-sn-glycerol 3-phosphate  (cytosol)
   Genes: AMET_RS12950 and AMET_RS07110

10. isopentadecanoyl-Diacylglycerol kinase (rxn10256_c0), EC 2.7.1.107
   ATP + 1,2-Diisopentadecanoyl-sn-glycerol ⇌ ADP + 1,2-diisopentadecanoyl-sn-glycerol 3-phosphate  (cytosol)
   Genes: AMET_RS14905

11. isopentadecanoyl-phosphatidate cytidylyltransferase (rxn10223_c0), EC 2.7.7.41
   CTP + 1,2-diisopentadecanoyl-sn-glycerol 3-phosphate ⇌ PPi + H+ + CDP-1,2-diisopentadecanoylglycerol  (cytosol)
   Genes: AMET_RS13235

12. isopentadecanoyl-CDPdiacylglycerol:sn-glycerol-3-phosphate 3-phosphatidyltransferase (rxn10262_c0), EC 2.7.8.5
   Glycerol-3-phosphate + CDP-1,2-diisopentadecanoylglycerol ⇌ CMP + Diisopentadecanoylphosphatidylglycerophosphate  (cytosol)
   Genes: AMET_RS06910 and AMET_RS13115

13. isopentadecanoyl-CDPdiacylglycerol-serine O-phosphatidyltransferase (rxn10229_c0), EC 2.7.8.8
   L-Serine + CDP-1,2-diisopentadecanoylglycerol → CMP + 2 H+ + Diisopentadecanoylphosphatidylserine  (cytosol)
   Genes: AMET_RS18050

14. isopentadecanoyl-phosphatidylserine decarboxylase (rxn10235_c0), EC 4.1.1.65
   2 H+ + Diisopentadecanoylphosphatidylserine ⇌ CO2 + Diisopentadecanoylphosphatidylethanolamine  (cytosol)
   Genes: AMET_RS20605

15. 2-methylbutanoyl-CoA:[acyl-carrier-protein] transferase (rxn05358_c0), EC 2.3.1.0
   2-Methylbutyryl-CoA + ACP ⇌ CoA + H+ + 2-methylbutyryl-ACP  (cytosol)
   Genes: AMET_RS13610

16. 4-methyl-3-oxo-hexanoyl-ACP:malonyl-[acyl-carrier-protein] C-acyltransferase (decarboxylating) (rxn05359_c0), EC 2.3.1.0
   Malonyl-acyl-carrierprotein- + 2-methylbutyryl-ACP → CO2 + ACP + 4-methyl-3-oxo-hexanoyl-ACP  (cytosol)
   Genes: AMET_RS13595 and AMET_RS13620

17. 2-methylpropionyl-CoA:[acyl-carrier-protein] transferase (rxn05408_c0), EC 2.3.1.0
   Isobutyryl-CoA + ACP ⇌ CoA + H+ + isobutyryl-ACP  (cytosol)
   Genes: AMET_RS13610

18. 2-methylpropionyl-ACP:malonyl-[acyl-carrier-protein] C-acyltransferase (decarboxylating) (rxn05409_c0), EC 2.3.1.0
   Malonyl-acyl-carrierprotein- + isobutyryl-ACP → CO2 + ACP + 4-methyl-3-oxo-pentanoyl-ACP  (cytosol)
   Genes: AMET_RS13595 and AMET_RS13620

19. 14-methyl-hexa-decanoyl-ACP:[acyl-carrier-protein] transferase (rxn05452_c0), EC 2.3.1.0
   CoA + 2 H+ + 14-methyl-hexa-decanoyl-ACP ⇌ fa12coa + ACP  (cytosol)
   Genes: AMET_RS13610

20. anteisoheptadecanoyl-1-acylglycerol-3-phosphate O-acyltransferase (rxn10215_c0), EC 2.3.1.51
   fa12coa + 1-anteisoheptadecanoyl-sn-glycerol 3-phosphate → CoA + H+ + 1,2-dianteisoheptadecanoyl-sn-glycerol 3-phosphate  (cytosol)
   Genes: AMET_RS12950 and AMET_RS07110

21. anteisoheptadecanoyl-Diacylglycerol kinase (rxn10254_c0), EC 2.7.1.107
   ATP + 1,2-Dianteisoheptadecanoyl-sn-glycerol ⇌ ADP + 1,2-dianteisoheptadecanoyl-sn-glycerol 3-phosphate  (cytosol)
   Genes: AMET_RS14905

22. anteisoheptadecanoyl-phosphatidate cytidylyltransferase (rxn10221_c0), EC 2.7.7.41
   CTP + 1,2-dianteisoheptadecanoyl-sn-glycerol 3-phosphate ⇌ PPi + H+ + CDP-1,2-dianteisoheptadecanoylglycerol  (cytosol)
   Genes: AMET_RS13235

23. anteisoheptadecanoyl-CDPdiacylglycerol-serine O-phosphatidyltransferase (rxn10227_c0), EC 2.7.8.8
   L-Serine + CDP-1,2-dianteisoheptadecanoylglycerol → CMP + 2 H+ + Dianteisoheptadecanoylphosphatidylserine  (cytosol)
   Genes: AMET_RS18050

24. anteisoheptadecanoyl-phosphatidylserine decarboxylase (rxn10233_c0), EC 4.1.1.65
   2 H+ + Dianteisoheptadecanoylphosphatidylserine ⇌ CO2 + Dianteisoheptadecanoylphosphatidylethanolamine  (cytosol)
   Genes: AMET_RS20605

25. GramPositiveBiomass auto biomass (bio1_biomass)
   41.2914 ATP + 0.00793966 NAD + 0.00793966 NADP + 0.00793966 CoA + 0.00793966 FAD + 0.00793966 Pyridoxal phosphate + 0.00793966 S-Adenosyl-L-methionine + 0.261005 L-Glutamate + 0.00793966 Heme + 0.00793966 Mn2+ + 0.409331 Glycine + 0.00793966 Zn2+ + 0.267561 L-Alanine + 0.0424026 GTP + 0.323695 L-Lysine + 0.148326 L-Aspartate + 0.00793966 GSH + 0.00793966 Sulfate + 0.193398 L-Arginine + 0.0261242 CTP + 0.261005 L-Glutamine + 0.216753 L-Serine + 0.00793966 TPP + 0.00793966 Cu2+ + 0.113498 L-Methionine + 0.0282247 UTP + 0.00793966 Ca2+ + 0.0544956 L-Tryptophan + 0.176189 L-Phenylalanine + 41.257 H+ + 0.11104 L-Tyrosine + 0.056954 L-Cysteine + 0.00793966 Tetrahydrofolate + 0.00793966 Cl- + 0.34746 L-Leucine + 0.0169863 dATP + 0.00793966 Putrescine + 0.0819482 L-Histidine + 0.161028 L-Proline + 0.148326 L-Asparagine + 0.00793966 Co2+ + 0.307716 L-Valine + 0.186842 L-Threonine + 0.00793966 Calomide + 0.00793966 10-Formyltetrahydrofolate + 0.00793966 K+ + 0.00793966 Riboflavin + 0.00989076 dGTP + 0.00793966 Mg + 0.00793966 Spermidine + 0.270429 L-Isoleucine + 0.00793966 5-Methyltetrahydrofolate + 0.00989076 dCTP + 0.0169863 TTP + 0.00793966 Siroheme + 0.00180606 Bactoprenyl diphosphate + 0.00793966 Fe2+ + 0.00793966 fe3 + 0.00180606 tcam + 0.00793966 ACP + 0.00793966 2-Demethylmenaquinone 8 + 0.00793966 Menaquinone 8 + 0.00858713 phosphatidylethanolamine dioctadecanoyl + 0.00858713 Phosphatidylglycerol dioctadecanoyl + 0.00793966 Ubiquinone-8 + 0.00180606 Peptidoglycan polymer (n subunits) + 0.00180606 glycerol teichoic acid (n=45), linked, unsubstituted + 0.00180606 glycerol teichoic acid (n=45), linked, D-ala substituted + 0.00180606 glycerol teichoic acid (n=45), linked, glucose substituted + 0.00858713 Diisoheptadecanoylphosphatidylethanolamine + 0.00858713 Dianteisoheptadecanoylphosphatidylethanolamine + 0.00858713 Diisoheptadecanoylphosphatidylglycerol + 0.00858713 Dianteisoheptadecanoylphosphatidylglycerol + 0.00180606 Stearoyllipoteichoic acid (n=24), linked, unsubstituted + 0.00180606 Isoheptadecanoyllipoteichoic acid (n=24), linked, unsubstituted + 0.00180606 Anteisoheptadecanoyllipoteichoic acid (n=24), linked, unsubstituted + 0.00180606 Stearoyllipoteichoic acid (n=24), linked, glucose substituted + 0.00180606 Isoheptadecanoyllipoteichoic acid (n=24), linked, glucose substituted + 0.00180606 Anteisoheptadecanoyllipoteichoic acid (n=24), linked, glucose substituted + 0.00180606 Stearoyllipoteichoic acid (n=24), linked, N-acetyl-D-glucosamine + 0.00180606 Isoheptadecanoyllipoteichoic acid (n=24), linked, N-acetyl-D-glucosamine + 0.00180606 Anteisoheptadecanoyllipoteichoic acid (n=24), linked, N-acetyl-D-glucosamine + 0.00180606 Stearoyllipoteichoic acid (n=24), linked, D-alanine substituted + 0.00180606 Isoheptadecanoyllipoteichoic acid (n=24), linked, D-alanine substituted + 0.00180606 Anteisoheptadecanoyllipoteichoic acid (n=24), linked, D-alanine substituted + 0.00858713 Stearoylcardiolipin (B. subtilis) + 0.00858713 Isoheptadecanoylcardiolipin (B. subtilis) + 0.00858713 Anteisoheptadecanoylcardiolipin (B. subtilis) + Protein biosynthesis + DNA replication + RNA transcription → 45.354 H2O + 41.257 ADP + 41.2491 Phosphate + 0.1849 PPi + 0.00793966 Dimethylbenzimidazole + 0.00793966 Cobinamide + Biomass + 0.00793966 apo-ACP + 0.00722423 Peptidoglycan polymer (n-1 subunits)  (cytosol)

26. Teichoic acid (glucose substituted) export (rxn10195_c0), EC 3.6.3.40
   Prenol-45n teichoic acid-glucose substituted + Peptidoglycan polymer (n-1 subunits) ⇌ H+ + Undecaprenylphosphate + glycerol teichoic acid (n=45), linked, glucose substituted  (cytosol)
   Genes: AMET_RS20645

27. Teichoic acid (unsubstituted) export (rxn10194_c0), EC 3.6.3.40
   Prenol-45n teichoic acid + Peptidoglycan polymer (n-1 subunits) ⇌ H+ + Undecaprenylphosphate + glycerol teichoic acid (n=45), linked, unsubstituted  (cytosol)
   Genes: AMET_RS20645

28. Teichoic acid (D-alanine substituted) export (rxn10196_c0), EC 3.6.3.40
   Prenol-45n teichoic acid-alanine substituted + Peptidoglycan polymer (n-1 subunits) ⇌ H+ + Undecaprenylphosphate + glycerol teichoic acid (n=45), linked, D-ala substituted  (cytosol)
   Genes: AMET_RS20645

29. Peptidoglycan subunit synthesis (rxn10199_c0)
   Undecaprenyl-diphospho-N-acetylmuramoyl--N-acetylglucosamine-L-ala-D-glu-meso-2-6-diaminopimeloyl-D-ala-D-ala + Peptidoglycan polymer (n-1 subunits) ⇌ Bactoprenyl diphosphate + Peptidoglycan polymer (n subunits)  (cytosol)
   Genes: AMET_RS10780 and AMET_RS10975

30. anteisoheptadecanoyl-CDPdiacylglycerol:sn-glycerol-3-phosphate 3-phosphatidyltransferase (rxn10260_c0), EC 2.7.8.5
   Glycerol-3-phosphate + CDP-1,2-dianteisoheptadecanoylglycerol ⇌ CMP + Dianteisoheptadecanoylphosphatidylglycerophosphate  (cytosol)
   Genes: AMET_RS06910 and AMET_RS13115

31. anteisoheptadecanoyl-Phosphatidylglycerophosphate phosphohydrolase (rxn10266_c0), EC 3.1.3.27
   H2O + Dianteisoheptadecanoylphosphatidylglycerophosphate → Phosphate + H+ + Dianteisoheptadecanoylphosphatidylglycerol  (cytosol)

32. anteisoheptadecanoyl-cardiolipin synthase (rxn10338_c0)
   2 Dianteisoheptadecanoylphosphatidylglycerol ⇌ Glycerol + Anteisoheptadecanoylcardiolipin (B. subtilis)  (cytosol)
   Genes: AMET_RS23260 and AMET_RS05760

33. stearoyl-cardiolipin synthase (rxn10336_c0)
   2 Phosphatidylglycerol dioctadecanoyl ⇌ Glycerol + Stearoylcardiolipin (B. subtilis)  (cytosol)
   Genes: AMET_RS23260 and AMET_RS05760

34. isoheptadecanoyl-cardiolipin synthase (rxn10337_c0)
   2 Diisoheptadecanoylphosphatidylglycerol ⇌ Glycerol + Isoheptadecanoylcardiolipin (B. subtilis)  (cytosol)
   Genes: AMET_RS23260 and AMET_RS05760

35. myristoyl-cardiolipin synthase (rxn10335_c0)
   2 Phosphatidylglycerol ditetradecanoyl ⇌ Glycerol + Myristoylcardiolipin (B. subtilis)  (cytosol)
   Genes: AMET_RS23260 and AMET_RS05760

36. isohexadecanoyl-cardiolipin synthase (rxn10342_c0)
   2 Diisohexadecanoylphosphatidylglycerol ⇌ Glycerol + Isohexadecanoylcardiolipin (B. subtilis)  (cytosol)
   Genes: AMET_RS23260 and AMET_RS05760

37. isopentadecanoyl-cardiolipin synthase (rxn10340_c0)
   2 Diisopentadecanoylphosphatidylglycerol ⇌ Glycerol + Isopentadecanoylcardiolipin (B. subtilis)  (cytosol)
   Genes: AMET_RS23260 and AMET_RS05760

38. palmitoyl-cardiolipin synthase (rxn10334_c0)
   2 Phosphatidylglycerol dihexadecanoyl ⇌ Glycerol + Palmitoylcardiolipin (B. subtilis)  (cytosol)
   Genes: AMET_RS23260 and AMET_RS05760

39. isotetradecanoyl-cardiolipin synthase (rxn10339_c0)
   2 Diisotetradecanoylphosphatidylglycerol ⇌ Glycerol + Isotetradecanoylcardiolipin (B. subtilis)  (cytosol)
   Genes: AMET_RS23260 and AMET_RS05760

40. anteisopentadecanoyl-cardiolipin synthase (rxn10341_c0)
   2 Dianteisopentadecanoylphosphatidylglycerol ⇌ Glycerol + Anteisopentadecanoylcardiolipin (B. subtilis)  (cytosol)
   Genes: AMET_RS23260 and AMET_RS05760

41. anteisoheptadecanoyl-glycerol-3-phosphate O-acyltransferase (rxn10206_c0), EC 2.3.1.15
   Glycerol-3-phosphate + fa12coa → CoA + 1-anteisoheptadecanoyl-sn-glycerol 3-phosphate  (cytosol)
   Genes: AMET_RS14080 and AMET_RS13625

42. 12-methyl-tetra-decanoyl-ACP:[acyl-carrier-protein] transferase (rxn05451_c0), EC 2.3.1.0
   CoA + 2 H+ + 12-methyl-tetra-decanoyl-ACP ⇌ fa4coa + ACP  (cytosol)
   Genes: AMET_RS13610

43. anteisopentadecanoyl-glycerol-3-phosphate O-acyltransferase (rxn10209_c0), EC 2.3.1.15
   Glycerol-3-phosphate + fa4coa → CoA + 1-anteisopentadecanoyl-sn-glycerol 3-phosphate  (cytosol)
   Genes: AMET_RS14080 and AMET_RS13625

44. anteisopentadecanoyl-1-acylglycerol-3-phosphate O-acyltransferase (rxn10218_c0), EC 2.3.1.51
   fa4coa + 1-anteisopentadecanoyl-sn-glycerol 3-phosphate → CoA + H+ + 1,2-dianteisopentadecanoyl-sn-glycerol 3-phosphate  (cytosol)
   Genes: AMET_RS12950 and AMET_RS07110

45. anteisopentadecanoyl-phosphatidate cytidylyltransferase (rxn10224_c0), EC 2.7.7.41
   CTP + 1,2-dianteisopentadecanoyl-sn-glycerol 3-phosphate ⇌ PPi + H+ + CDP-1,2-dianteisopentadecanoylglycerol  (cytosol)
   Genes: AMET_RS13235

46. anteisopentadecanoyl-CDPdiacylglycerol-serine O-phosphatidyltransferase (rxn10230_c0), EC 2.7.8.8
   L-Serine + CDP-1,2-dianteisopentadecanoylglycerol → CMP + 2 H+ + Dianteisopentadecanoylphosphatidylserine  (cytosol)
   Genes: AMET_RS18050

47. anteisopentadecanoyl-phosphatidylserine decarboxylase (rxn10236_c0), EC 4.1.1.65
   2 H+ + Dianteisopentadecanoylphosphatidylserine ⇌ CO2 + Dianteisopentadecanoylphosphatidylethanolamine  (cytosol)
   Genes: AMET_RS20605

48. anteisopentadecanoyl-CDPdiacylglycerol:sn-glycerol-3-phosphate 3-phosphatidyltransferase (rxn10263_c0), EC 2.7.8.5
   Glycerol-3-phosphate + CDP-1,2-dianteisopentadecanoylglycerol ⇌ CMP + Dianteisopentadecanoylphosphatidylglycerophosphate  (cytosol)
   Genes: AMET_RS06910 and AMET_RS13115

49. anteisopentadecanoyl-Diacylglycerol kinase (rxn10257_c0), EC 2.7.1.107
   ATP + 1,2-Dianteisopentadecanoyl-sn-glycerol ⇌ ADP + 1,2-dianteisopentadecanoyl-sn-glycerol 3-phosphate  (cytosol)
   Genes: AMET_RS14905

50. 12-methyl-tridecanoyl-ACP:[acyl-carrier-protein] transferase (rxn05455_c0), EC 2.3.1.0
   CoA + 2 H+ + 12-methyl-tridecanoyl-ACP ⇌ fa1coa + ACP  (cytosol)
   Genes: AMET_RS13610

51. isotetradecanoyl-1-acylglycerol-3-phosphate O-acyltransferase (rxn10216_c0), EC 2.3.1.51
   fa1coa + 1-isotetradecanoyl-sn-glycerol 3-phosphate → CoA + H+ + 1,2-diisotetradecanoyl-sn-glycerol 3-phosphate  (cytosol)
   Genes: AMET_RS12950 and AMET_RS07110

52. isotetradecanoyl-phosphatidate cytidylyltransferase (rxn10222_c0), EC 2.7.7.41
   CTP + 1,2-diisotetradecanoyl-sn-glycerol 3-phosphate ⇌ PPi + H+ + CDP-1,2-diisotetradecanoylglycerol  (cytosol)
   Genes: AMET_RS13235

53. isotetradecanoyl-CDPdiacylglycerol-serine O-phosphatidyltransferase (rxn10228_c0), EC 2.7.8.8
   L-Serine + CDP-1,2-diisotetradecanoylglycerol → CMP + 2 H+ + Diisotetradecanoylphosphatidylserine  (cytosol)
   Genes: AMET_RS18050

54. isotetradecanoyl-phosphatidylserine decarboxylase (rxn10234_c0), EC 4.1.1.65
   2 H+ + Diisotetradecanoylphosphatidylserine ⇌ CO2 + Diisotetradecanoylphosphatidylethanolamine  (cytosol)
   Genes: AMET_RS20605

55. isotetradecanoyl-CDPdiacylglycerol:sn-glycerol-3-phosphate 3-phosphatidyltransferase (rxn10261_c0), EC 2.7.8.5
   Glycerol-3-phosphate + CDP-1,2-diisotetradecanoylglycerol ⇌ CMP + Diisotetradecanoylphosphatidylglycerophosphate  (cytosol)
   Genes: AMET_RS06910 and AMET_RS13115

56. isotetradecanoyl-Diacylglycerol kinase (rxn10255_c0), EC 2.7.1.107
   ATP + 1,2-Diisotetradecanoyl-sn-glycerol ⇌ ADP + 1,2-diisotetradecanoyl-sn-glycerol 3-phosphate  (cytosol)
   Genes: AMET_RS14905

57. isotetradecanoyl-glycerol-3-phosphate O-acyltransferase (rxn10207_c0), EC 2.3.1.15
   Glycerol-3-phosphate + fa1coa → CoA + 1-isotetradecanoyl-sn-glycerol 3-phosphate  (cytosol)
   Genes: AMET_RS14080 and AMET_RS13625

58. 15-methyl-hexa-decanoyl-ACP:[acyl-carrier-protein] transferase (rxn05454_c0), EC 2.3.1.0
   CoA + 2 H+ + 15-methyl-hexa-decanoyl-ACP ⇌ fa11coa + ACP  (cytosol)
   Genes: AMET_RS13610

59. isoheptadecanoyl-glycerol-3-phosphate O-acyltransferase (rxn10205_c0), EC 2.3.1.15
   Glycerol-3-phosphate + fa11coa → CoA + 1-isoheptadecanoyl-sn-glycerol 3-phosphate  (cytosol)
   Genes: AMET_RS14080 and AMET_RS13625

60. isoheptadecanoyl-1-acylglycerol-3-phosphate O-acyltransferase (rxn10214_c0), EC 2.3.1.51
   fa11coa + 1-isoheptadecanoyl-sn-glycerol 3-phosphate → CoA + H+ + 1,2-diisoheptadecanoyl-sn-glycerol 3-phosphate  (cytosol)
   Genes: AMET_RS12950 and AMET_RS07110

61. isoheptadecanoyl-Diacylglycerol kinase (rxn10253_c0), EC 2.7.1.107
   ATP + 1,2-Diisoheptadecanoyl-sn-glycerol ⇌ ADP + 1,2-diisoheptadecanoyl-sn-glycerol 3-phosphate  (cytosol)
   Genes: AMET_RS14905

62. isoheptadecanoyl-phosphatidate cytidylyltransferase (rxn10220_c0), EC 2.7.7.41
   CTP + 1,2-diisoheptadecanoyl-sn-glycerol 3-phosphate ⇌ PPi + H+ + CDP-1,2-diisoheptadecanoylglycerol  (cytosol)
   Genes: AMET_RS13235

63. isoheptadecanoyl-CDPdiacylglycerol-serine O-phosphatidyltransferase (rxn10226_c0), EC 2.7.8.8
   L-Serine + CDP-1,2-diisoheptadecanoylglycerol → CMP + 2 H+ + Diisoheptadecanoylphosphatidylserine  (cytosol)
   Genes: AMET_RS18050

64. isoheptadecanoyl-phosphatidylserine decarboxylase (rxn10232_c0), EC 4.1.1.65
   2 H+ + Diisoheptadecanoylphosphatidylserine ⇌ CO2 + Diisoheptadecanoylphosphatidylethanolamine  (cytosol)
   Genes: AMET_RS20605

65. isoheptadecanoyl-CDPdiacylglycerol:sn-glycerol-3-phosphate 3-phosphatidyltransferase (rxn10259_c0), EC 2.7.8.5
   Glycerol-3-phosphate + CDP-1,2-diisoheptadecanoylglycerol ⇌ CMP + Diisoheptadecanoylphosphatidylglycerophosphate  (cytosol)
   Genes: AMET_RS06910 and AMET_RS13115

66. isoheptadecanoyl-Phosphatidylglycerophosphate phosphohydrolase (rxn10265_c0), EC 3.1.3.27
   H2O + Diisoheptadecanoylphosphatidylglycerophosphate → Phosphate + H+ + Diisoheptadecanoylphosphatidylglycerol  (cytosol)

67. 14-methyl-pentadecanoyl-ACP:[acyl-carrier-protein] transferase (rxn05456_c0), EC 2.3.1.0
   CoA + 2 H+ + 14-methyl-pentadecanoyl-ACP ⇌ fa6coa + ACP  (cytosol)
   Genes: AMET_RS13610

68. isohexadecanoyl-1-acylglycerol-3-phosphate O-acyltransferase (rxn10219_c0), EC 2.3.1.51
   fa6coa + 1-isohexadecanoyl-sn-glycerol 3-phosphate → CoA + H+ + 1,2-diisohexadecanoyl-sn-glycerol 3-phosphate  (cytosol)
   Genes: AMET_RS12950 and AMET_RS07110

69. isohexadecanoyl-phosphatidate cytidylyltransferase (rxn10225_c0), EC 2.7.7.41
   CTP + 1,2-diisohexadecanoyl-sn-glycerol 3-phosphate ⇌ PPi + H+ + CDP-1,2-diisohexadecanoylglycerol  (cytosol)
   Genes: AMET_RS13235

70. isohexadecanoyl-CDPdiacylglycerol-serine O-phosphatidyltransferase (rxn10231_c0), EC 2.7.8.8
   L-Serine + CDP-1,2-diisohexadecanoylglycerol → CMP + 2 H+ + Diisohexadecanoylphosphatidylserine  (cytosol)
   Genes: AMET_RS18050

71. isohexadecanoyl-phosphatidylserine decarboxylase (rxn10237_c0), EC 4.1.1.65
   2 H+ + Diisohexadecanoylphosphatidylserine ⇌ CO2 + Diisohexadecanoylphosphatidylethanolamine  (cytosol)
   Genes: AMET_RS20605

72. isohexadecanoyl-CDPdiacylglycerol:sn-glycerol-3-phosphate 3-phosphatidyltransferase (rxn10264_c0), EC 2.7.8.5
   Glycerol-3-phosphate + CDP-1,2-diisohexadecanoylglycerol ⇌ CMP + Diisohexadecanoylphosphatidylglycerophosphate  (cytosol)
   Genes: AMET_RS06910 and AMET_RS13115

73. isohexadecanoyl-Diacylglycerol kinase (rxn10258_c0), EC 2.7.1.107
   ATP + 1,2-Diisohexadecanoyl-sn-glycerol ⇌ ADP + 1,2-diisohexadecanoyl-sn-glycerol 3-phosphate  (cytosol)
   Genes: AMET_RS14905

74. isohexadecanoyl-glycerol-3-phosphate O-acyltransferase (rxn10210_c0), EC 2.3.1.15
   Glycerol-3-phosphate + fa6coa → CoA + 1-isohexadecanoyl-sn-glycerol 3-phosphate  (cytosol)
   Genes: AMET_RS14080 and AMET_RS13625

75. 3-methylbutanoyl-CoA:[acyl-carrier-protein] transferase (rxn05383_c0), EC 2.3.1.0
   Isovaleryl-CoA + ACP ⇌ CoA + H+ + isovaleryl-ACP  (cytosol)
   Genes: AMET_RS13610

76. 3-methylbutanoyl-ACP:malonyl-[acyl-carrier-protein] C-acyltransferase (decarboxylating) (rxn05384_c0), EC 2.3.1.0
   Malonyl-acyl-carrierprotein- + isovaleryl-ACP → CO2 + ACP + 5-methyl-3-oxo-hexanoyl-ACP  (cytosol)
   Genes: AMET_RS13595 and AMET_RS13620

77. 5-methyl-3-oxo-hexanoyl-ACP:NADP+ oxidoreductase (rxn05385_c0), EC 1.1.1.0
   NADPH + H+ + 5-methyl-3-oxo-hexanoyl-ACP ⇌ NADP + 5-methyl-3-hydroxy-hexanoyl-ACP  (cytosol)
   Genes: AMET_RS23140 and AMET_RS13605

78. 5-methyl-3-hydroxy-hexanoyl-ACP hydro-lyase (rxn05386_c0), EC 4.2.1.0
   5-methyl-3-hydroxy-hexanoyl-ACP → H2O + 5-methyl-trans-hex-2-enoyl-ACP  (cytosol)

79. 5-methyl-trans-hex-2-enoyl-ACP:NAD+ oxidoreductase (A-specific) (rxn05439_c0), EC 1.3.1.0
   NADH + H+ + 5-methyl-trans-hex-2-enoyl-ACP → NAD + 5-methyl-hexanoyl-ACP  (cytosol)

80. 5-methyl-hexanoyl-ACP:malonyl-[acyl-carrier-protein] C-acyltransferase (decarboxylating) (rxn05388_c0), EC 2.3.1.0
   Malonyl-acyl-carrierprotein- + 5-methyl-hexanoyl-ACP → CO2 + ACP + 7-methyl-3-oxo-octanoyl-ACP  (cytosol)
   Genes: AMET_RS13595 and AMET_RS13620

81. 7-methyl-3-oxo-octanoyl-ACP:NADP+ oxidoreductase (rxn05389_c0), EC 1.1.1.0
   NADPH + H+ + 7-methyl-3-oxo-octanoyl-ACP ⇌ NADP + 7-methyl-3-hydroxy-octanoyl-ACP  (cytosol)
   Genes: AMET_RS23140 and AMET_RS13605

82. 7-methyl-3-hydroxy-octanoyl-ACP hydro-lyase (rxn05390_c0), EC 4.2.1.0
   7-methyl-3-hydroxy-octanoyl-ACP → H2O + 7-methyl-trans-oct-2-enoyl-ACP  (cytosol)

83. 7-methyl-trans-oct-2-enoyl-ACP:NAD+ oxidoreductase (A-specific) (rxn05440_c0), EC 1.3.1.0
   NADH + H+ + 7-methyl-trans-oct-2-enoyl-ACP → NAD + 7-methyl-octanoyl-ACP  (cytosol)

84. 7-methyl-octanoyl-ACP:malonyl-[acyl-carrier-protein] C-acyltransferase (decarboxylating) (rxn05392_c0), EC 2.3.1.0
   Malonyl-acyl-carrierprotein- + 7-methyl-octanoyl-ACP → CO2 + ACP + 9-methyl-3-oxo-decanoyl-ACP  (cytosol)
   Genes: AMET_RS13595 and AMET_RS13620

85. 9-methyl-3-oxo-decanoyl-ACP:NADP+ oxidoreductase (rxn05393_c0), EC 1.1.1.0
   NADPH + H+ + 9-methyl-3-oxo-decanoyl-ACP ⇌ NADP + 9-methyl-3-hydroxy-decanoyl-ACP  (cytosol)
   Genes: AMET_RS23140 and AMET_RS13605

86. 9-methyl-3-hydroxy-decanoyl-ACP hydro-lyase (rxn05394_c0), EC 4.2.1.0
   9-methyl-3-hydroxy-decanoyl-ACP → H2O + 9-methyl-trans-dec-2-enoyl-ACP  (cytosol)

87. 9-methyl-trans-dec-2-enoyl-ACP:NAD+ oxidoreductase (A-specific) (rxn05441_c0), EC 1.3.1.0
   NADH + H+ + 9-methyl-trans-dec-2-enoyl-ACP → NAD + 9-methyl-decanoyl-ACP  (cytosol)

88. 9-methyl-decanoyl-ACP:malonyl-[acyl-carrier-protein] C-acyltransferase (decarboxylating) (rxn05396_c0), EC 2.3.1.0
   Malonyl-acyl-carrierprotein- + 9-methyl-decanoyl-ACP → CO2 + ACP + 11-methyl-3-oxo-dodecanoyl-ACP  (cytosol)
   Genes: AMET_RS13595 and AMET_RS13620

89. 11-methyl-3-oxo-dodecanoyl-ACP:NADP+ oxidoreductase (rxn05397_c0), EC 1.1.1.0
   NADPH + H+ + 11-methyl-3-oxo-dodecanoyl-ACP ⇌ NADP + 11-methyl-3-hydroxy-dodecanoyl-ACP  (cytosol)
   Genes: AMET_RS23140 and AMET_RS13605

90. 11-methyl-3-hydroxy-dodecanoyl-ACP hydro-lyase (rxn05398_c0), EC 4.2.1.0
   11-methyl-3-hydroxy-dodecanoyl-ACP → H2O + 11-methyl-trans-dodec-2-enoyl-ACP  (cytosol)

91. 11-methyl-trans-dodec-2-enoyl-ACP:NAD+ oxidoreductase (A-specific) (rxn05442_c0), EC 1.3.1.0
   NADH + H+ + 11-methyl-trans-dodec-2-enoyl-ACP → NAD + 11-methyl-dodecanoyl-ACP  (cytosol)

92. 11-methyl-dodecanoyl-ACP:malonyl-[acyl-carrier-protein] C-acyltransferase (decarboxylating) (rxn05400_c0), EC 2.3.1.0
   Malonyl-acyl-carrierprotein- + 11-methyl-dodecanoyl-ACP → CO2 + ACP + 13-methyl-3-oxo-tetra-decanoyl-ACP  (cytosol)
   Genes: AMET_RS13595 and AMET_RS13620

93. 13-methyl-3-oxo-tetra-decanoyl-ACP:NADP+ oxidoreductase (rxn05401_c0), EC 1.1.1.0
   NADPH + H+ + 13-methyl-3-oxo-tetra-decanoyl-ACP ⇌ NADP + 13-methyl-3-hydroxy-tetra-decanoyl-ACP  (cytosol)
   Genes: AMET_RS23140 and AMET_RS13605

94. 13-methyl-3-hydroxy-tetra-decanoyl-ACP hydro-lyase (rxn05402_c0), EC 4.2.1.0
   13-methyl-3-hydroxy-tetra-decanoyl-ACP → H2O + 13-methyl-trans-tetra-dec-2-enoyl-ACP  (cytosol)

95. 13-methyl-trans-tetra-dec-2-enoyl-ACP:NAD+ oxidoreductase (A-specific) (rxn05443_c0), EC 1.3.1.0
   NADH + H+ + 13-methyl-trans-tetra-dec-2-enoyl-ACP → NAD + 13-methyl-tetra-decanoyl-ACP  (cytosol)

96. 13-methyl-tetra-decanoyl-ACP:malonyl-[acyl-carrier-protein] C-acyltransferase (decarboxylating) (rxn05404_c0), EC 2.3.1.0
   Malonyl-acyl-carrierprotein- + 13-methyl-tetra-decanoyl-ACP → CO2 + ACP + 15-methyl-3-oxo-hexa-decanoyl-ACP  (cytosol)
   Genes: AMET_RS13595 and AMET_RS13620

97. 15-methyl-3-oxo-hexa-decanoyl-ACP:NADP+ oxidoreductase (rxn05405_c0), EC 1.1.1.0
   NADPH + H+ + 15-methyl-3-oxo-hexa-decanoyl-ACP ⇌ NADP + 15-methyl-3-hydroxy-hexa-decanoyl-ACP  (cytosol)
   Genes: AMET_RS23140 and AMET_RS13605

98. 15-methyl-3-hydroxy-hexa-decanoyl-ACP hydro-lyase (rxn05406_c0), EC 4.2.1.0
   15-methyl-3-hydroxy-hexa-decanoyl-ACP → H2O + 15-methyl-trans-hexa-dec-2-enoyl-ACP  (cytosol)

99. 15-methyl-trans-hexa-dec-2-enoyl-ACP:NAD+ oxidoreductase (A-specific) (rxn05444_c0), EC 1.3.1.0
   NADH + H+ + 15-methyl-trans-hexa-dec-2-enoyl-ACP → NAD + 15-methyl-hexa-decanoyl-ACP  (cytosol)

100. 4-methyl-3-oxo-pentanoyl-ACP:NADP+ oxidoreductase (rxn05410_c0), EC 1.1.1.0
   NADPH + H+ + 4-methyl-3-oxo-pentanoyl-ACP ⇌ NADP + 4-methyl-3-hydroxy-pentanoyl-ACP  (cytosol)
   Genes: AMET_RS23140 and AMET_RS13605

101. 4-methyl-3-oxo-hexanoyl-ACP:NADP+ oxidoreductase (rxn05360_c0), EC 1.1.1.0
   NADPH + H+ + 4-methyl-3-oxo-hexanoyl-ACP ⇌ NADP + 4-methyl-3-hydroxy-hexanoyl-ACP  (cytosol)
   Genes: AMET_RS23140 and AMET_RS13605

102. 4-methyl-3-hydroxy-hexanoyl-ACP hydro-lyase (rxn05361_c0), EC 4.2.1.0
   4-methyl-3-hydroxy-hexanoyl-ACP → H2O + 4-methyl-trans-hex-2-enoyl-ACP  (cytosol)

103. 4-methyl-trans-hex-2-enoyl-ACP:NAD+ oxidoreductase (A-specific) (rxn05433_c0), EC 1.3.1.0
   NADH + H+ + 4-methyl-trans-hex-2-enoyl-ACP → NAD + 4-methyl-hexanoyl-ACP  (cytosol)

104. 4-methyl-hexanoyl-ACP:malonyl-[acyl-carrier-protein] C-acyltransferase (decarboxylating) (rxn05363_c0), EC 2.3.1.0
   Malonyl-acyl-carrierprotein- + 4-methyl-hexanoyl-ACP → CO2 + ACP + 6-methyl-3-oxo-octanoyl-ACP  (cytosol)
   Genes: AMET_RS13595 and AMET_RS13620

105. 6-methyl-3-oxo-octanoyl-ACP:NADP+ oxidoreductase (rxn05364_c0), EC 1.1.1.0
   NADPH + H+ + 6-methyl-3-oxo-octanoyl-ACP ⇌ NADP + 6-methyl-3-hydroxy-octanoyl-ACP  (cytosol)
   Genes: AMET_RS23140 and AMET_RS13605

106. 6-methyl-3-hydroxy-octanoyl-ACP hydro-lyase (rxn05365_c0), EC 4.2.1.0
   6-methyl-3-hydroxy-octanoyl-ACP → H2O + 6-methyl-trans-oct-2-enoyl-ACP  (cytosol)

107. 6-methyl-trans-oct-2-enoyl-ACP:NAD+ oxidoreductase (A-specific) (rxn05434_c0), EC 1.3.1.0
   NADH + H+ + 6-methyl-trans-oct-2-enoyl-ACP → NAD + 6-methyl-octanoyl-ACP  (cytosol)